Pathway: Sulfur cycle - Blautia liquoris
KEGG pathway bliq01320
Organism: Blautia liquoris (Prokaryotes > Bacteria > Clostridia > Blautia)
Projected from a reference pathway through KEGG orthologs, so not all of it need apply to this organism.
Only part of this genome's gene assignments is listed here.
Class: Pathway map

Sulfur is one of the six most common chemical elements CHNOPS that constitute living organisms. This map shows a biogeochemical cycle of sulfur compounds and how different microorganisms are responsible for chemical transformations under different environments including atmospheric, hydrospheric and lithospheric environments. Details of chemical reactions and responsible enzymes are shown in map00920 for Sulfur metabolism. Here chemical transformations are represented by KEGG modules, including sulfur reduction from elemental sulfur to hydrogen sulfide by sulfur-reducing bacteria and archaea, sulfide oxidation from hydrogen sulfide to elemental sulfur by sulfur-oxidizing phototrophs, sulfur oxidataion from thiosulfate to sulfate by sulfur-oxidizing chemotrophs, dissimilatory sulfate reduction by sulfate-reducing bacteria and archaea, and assimilatory sulfate reduction by both prokaryotes and eukaryotes excluding animals.

Reactions
  Sulfate => Adenylyl sulfate. ATP + Sulfate <=> Diphosphate + Adenylyl sulfate (R00529, EC 2.7.7.4). Catalysed by bifunctional enzyme CysN/CysC: INP51_13740; sulfate adenylyltransferase subunit 2: cysD (INP51_13745).
  Adenylyl sulfate => 3'-Phosphoadenylyl sulfate. ATP + Adenylyl sulfate <=> ADP + 3'-Phosphoadenylyl sulfate (R00509, EC 2.7.1.25). Catalysed by bifunctional enzyme CysN/CysC: INP51_13740.
  Adenylyl sulfate => Sulfite. AMP + Sulfite + FAD <=> Adenylyl sulfate + FADH2 (R08553, EC 1.8.99.2). Catalysed by adenylylsulfate reductase, subunit A: INP51_13755; adenylylsulfate reductase, subunit B: INP51_13750.
  Hydrogen sulfide => L-Cysteine. O-Acetyl-L-serine + Hydrogen sulfide <=> L-Cysteine + Acetate (R00897, EC 2.5.1.47). Catalysed by cysteine synthase: cysK (INP51_09855).

Modules complete in this genome
  Cysteine biosynthesis, serine => cysteine (M00021)
